# Cardiolipin Biosynthesis CL(15:1(9Z)/15:1(11Z)/16:1(11Z)/22:1(11Z)) (SMP0011288, PW012146)

Organism: Saccharomyces cerevisiae
Category: Metabolite Pathway / Metabolic

## Description
The biosynthesis of cardiolipin (CL) begins in the endoplasmic reticulum. Glycerone phosphate interacts with an NADPH resulting in the release of NADP and glycerol 3-phosphate. Glycerol 3-phosphate reacts with glycerol-3-phosphate O-acyltransferase resulting in the release of 1-acyl-sn-glycerol 3-phosphate (lysophosphatidic acid or LysoPA). The resulting compound reacts with an acyl-CoA via lysophosphatidate acyltransferase, resulting in the release of a phosphatidic acid (PA or 1,2-diacyl-sn-glycerol 3-phosphate). Phosphatidic acid is transported to the mitochondrial outer membrane. Once in, it gets transported into the mitochondrial inner membrane. The phosphatidic acid reacts with cytidine triphosphate through a phosphatidate cytidyltransferase resulting in the release of a CDP-diacylglycerol (CDP-DG). The resulting compound reacts with a glycerol 3-phosphate through a CDP-diacylglycerol-glycerol-3-phosphate 3-phosphatidyltransferase resulting in the release of cytidine monophosphate and phosphatidylglycerophosphate (PGP). PGP reacts with phosphatidylglycerophosphatase GEP4 resulting in the release of phosphatidylglycerol (PG). PG reacts with a CDP-DG through a cardiolipin synthase resulting in the release of CL and cytidine monophosphate. Cardiolipin remodelling begins with the removal of an acyl chain to form 1-monolysocardiolipin (1-MLCL) via the lipase Cld1p. This is followed by the enzyme Taz1p transferring an acyl chain from a phospholipid (e.g. phosphatidylcholine) to reform cardiolipin.

## Reactions and transport
1. Hydrogen Ion + Glycerone phosphate + NADPH => NADP + Glycerol 3-phosphate
2. (2E)-Hexadecenoyl-CoA + Glycerol 3-phosphate => Coenzyme A + 1-palmitoylglycerol 3-phosphate; enzyme: Glycerol-3-phosphate O-acyltransferase (GPT2, SCT1)
3. Palmityl-CoA + 1-palmitoylglycerol 3-phosphate => Coenzyme A + PA(15:1(9Z)/15:1(11Z)); enzyme: oleoyl-CoA: lysophosphatidate acyltransferase (LOA1, ALE1, TGL4, SLC1, TGL5)
4. Transport: PA(15:1(9Z)/15:1(11Z)) [Mitochondrial Outer Membrane] => PA(15:1(9Z)/15:1(11Z)) [Inner Membrane]; transporter: Ups1/Mdm35p heterodimer (UPS1, MDM35)
5. Transport: PA(15:1(9Z)/15:1(11Z)) [Endoplasmic Reticulum] => PA(15:1(9Z)/15:1(11Z)) [Mitochondrial Outer Membrane]; transporter: ERMES COMPLEX (MMM1, MDM12, MDM10, MDM34)
6. PA(15:1(9Z)/15:1(11Z)) + Cytidine triphosphate + Hydrogen Ion => CDP-DG(15:1(9Z)/15:1(11Z)) + Pyrophosphate; enzyme: Phosphatidate cytidylyltransferase (CDS1, TAM41); EC 2.7.7.41
7. CDP-DG(15:1(9Z)/15:1(11Z)) + Glycerol 3-phosphate => Cytidine monophosphate + Hydrogen Ion + PGP(15:1(9Z)/15:1(11Z)); enzyme: CDP-diacylglycerol--glycerol-3-phosphate 3-phosphatidyltransferase (PGS1); EC 2.7.8.5
8. Water + PGP(15:1(9Z)/15:1(11Z)) => PG(15:1(9Z)/15:1(11Z)) + Phosphate; enzyme: Phosphatidylglycerophosphatase GEP4, mitochondrial (GEP4); EC 3.1.3.27
9. PG(15:1(9Z)/15:1(11Z)) + CDP-DG(16:0/16:0) => Cytidine monophosphate + CL(15:1(9Z)/15:1(11Z)/16:1(11Z)/22:1(11Z)) + Hydrogen Ion; enzyme: Cardiolipin synthase (CMP-forming) (CRD1); EC 2.7.8.41
10. CL(15:1(9Z)/15:1(11Z)/16:1(11Z)/22:1(11Z)) => CL(15:1(9Z)/15:1(11Z)/16:1(11Z)/22:1(11Z)) (the change is not specified)
11. CL(15:1(9Z)/15:1(11Z)/16:1(11Z)/22:1(11Z)) => 1-MLCL(0:0/16:0/16:0/16:0); enzyme: lipase Cldp1 (CENPK1137D_3078)
12. 1-MLCL(0:0/16:0/16:0/16:0) => 2-MLCL(16:0/16:0/16:0/0:0)
13. 2-MLCL(16:0/16:0/16:0/0:0) => 2-MLCL(16:0/16:0/16:0/0:0) (the change is not specified)
14. 2-MLCL(16:0/16:0/16:0/0:0) => CL(15:1(9Z)/15:1(11Z)/16:1(11Z)/22:1(11Z)); enzyme: transacylase Taz1p (CENPK1137D_1833)

## Proteins
Glycerol-3-phosphate O-acyltransferase 2 (GPT2, P36148); Glycerol-3-phosphate O-acyltransferase 1 (SCT1, P32784); acyl-CoA:lyso-phospholipid acyltransferase (ALE1, Q08548); Probable 1-acyl-sn-glycerol-3-phosphate acyltransferase (SLC1, P33333); Lipase 4 (TGL4, P36165); Lysophosphatidic acid:oleoyl-CoA acyltransferase 1 (LOA1, Q06508); Lipase 5 (TGL5, Q12043); CDP-diacylglycerol--glycerol-3-phosphate 3-phosphatidyltransferase (PGS1, P25578); Phosphatidate cytidylyltransferase, mitochondrial (TAM41, P53230); Phosphatidylglycerophosphatase GEP4, mitochondrial (GEP4, P38812); Protein UPS1, mitochondrial (UPS1, Q05776); Mitochondrial distribution and morphology protein 34 (MDM34, P53083); Phosphatidate cytidylyltransferase (CDS1, P38221); Mitochondrial distribution and morphology protein 35 (MDM35, O60200); Maintenance of mitochondrial morphology protein 1 (MMM1, P41800); Mitochondrial distribution and morphology protein 10 (MDM10, P18409); Mitochondrial distribution and morphology protein 12 (MDM12, Q92328); Cardiolipin synthase (CMP-forming) (CRD1, Q07560); lipase Cldp1 (CENPK1137D_3078, N1P9W4); transacylase Taz1p (CENPK1137D_1833, N1NWI7)

## Metabolites
(2E)-Hexadecenoyl-CoA; 1-MLCL(0:0/16:0/16:0/16:0); 1-palmitoylglycerol 3-phosphate; 2-MLCL(16:0/16:0/16:0/0:0); CDP-DG(15:1(9Z)/15:1(11Z)); CDP-DG(16:0/16:0); CL(15:1(9Z)/15:1(11Z)/16:1(11Z)/22:1(11Z)); Coenzyme A; Cytidine monophosphate; Cytidine triphosphate; Glycerol 3-phosphate; Glycerone phosphate; Hydrogen Ion; NADP; NADPH; PA(15:1(9Z)/15:1(11Z)); PG(15:1(9Z)/15:1(11Z)); PGP(15:1(9Z)/15:1(11Z)); Palmityl-CoA; Phosphate; Pyrophosphate; Water

## References
PMID 8196651, PMID 7961476, PMID 15210723, PMID 7476212, PMID 8789261, PMID 9169874, PMID 11544256, PMID 8196765, PMID 24374639, PMID 7608137, PMID 1332308, PMID 8972579, PMID 8203164